Pool reactions in an organism or community that the file does not name (part 2 of 2)
Subsystem of HepG2 (SysBioChalmers/EnzymeConstrained_humanModels), a genome-scale metabolic model of an organism or community that the file does not name. It holds 43 reactions and 19 genes.

22. HMR_0556
   0.0005 1-acylglycerol-3P-10,13,16,19-doco + 0.0005 1-acylglycerol-3P-10,13,16-docosa + 0.0005 1-acylglycerol-3P-10-heptade + 0.0005 1-acylglycerol-3P-11,14,17-eico + 0.0005 1-acylglycerol-3P-11,14-eicosa + 0.0005 1-acylglycerol-3P-11-docose + 0.0005 1-acylglycerol-3P-11-eico + 0.0005 1-acylglycerol-3P-12,15,18,21-tetra + 0.0005 1-acylglycerol-3P-13,16,19-doco + 0.0005 1-acylglycerol-3P-13,16-docosa + 0.0005 1-acylglycerol-3P-13-docose + 0.0005 1-acylglycerol-3P-13-eicose + 0.0005 1-acylglycerol-3P-13-octade + 0.0005 1-acylglycerol-3P-15-tetra + 0.0252 1-acylglycerol-3P-4,7,10,13,16,19-doco + 0.0039 1-acylglycerol-3P-4,7,10,13,16-docosa + 0.0109 1-acylglycerol-3P-5,8,11,14,17-eico + 0.0005 1-acylglycerol-3P-5,8,11-eico + 0.0005 1-acylglycerol-3P-5-tetrade + 0.0005 1-acylglycerol-3P-6,9,12,15,18,21-tetra + 0.0005 1-acylglycerol-3P-6,9,12,15,18-tetraco + 0.0026 1-acylglycerol-3P-6,9,12,15-octa + 0.0005 1-acylglycerol-3P-6,9-octa + 0.0056 1-acylglycerol-3P-7,10,13,16,19-docosa + 0.0011 1-acylglycerol-3P-7,10,13,16-docosa + 0.0105 1-acylglycerol-3P-7-hexade + 0.0005 1-acylglycerol-3P-7-octade + 0.0005 1-acylglycerol-3P-7-tetrade + 0.0178 1-acylglycerol-3P-8,11,14,17-eico + 0.0005 1-acylglycerol-3P-8,11-eico + 0.0005 1-acylglycerol-3P-9,12,15,18,21-tetra + 0.0005 1-acylglycerol-3P-9,12,15,18-tetraco + 0.0005 1-acylglycerol-3P-9-eicose + 0.0005 1-acylglycerol-3P-9-heptade + 0.0005 1-acylglycerol-3P-9-octade + 0.0005 1-acylglycerol-3P-9-tetrade + 0.0709 1-acylglycerol-3P-arach + 0.0271 1-acylglycerol-3P-cis-vac + 0.0228 1-acylglycerol-3P-dihomo-gamma + 0.0005 1-acylglycerol-3P-docosa + 0.0005 1-acylglycerol-3P-eico + 0.0036 1-acylglycerol-3P-gamma-lin + 0.0005 1-acylglycerol-3P-heneico + 0.0005 1-acylglycerol-3P-heptade + 0.0005 1-acylglycerol-3P-hexacosa + 0.0005 1-acylglycerol-3P-hexecose + 0.0005 1-acylglycerol-3P-laur + 0.2479 1-acylglycerol-3P-lin + 0.0047 1-acylglycerol-3P-linolen + 0.0054 1-acylglycerol-3P-myrist + 0.0005 1-acylglycerol-3P-nanode + 0.1143 1-acylglycerol-3P-ol + 0.2781 1-acylglycerol-3P-palm + 0.0005 1-acylglycerol-3P-palmn + 0.0005 1-acylglycerol-3P-pentade + 0.1271 1-acylglycerol-3P-stea + 0.0005 1-acylglycerol-3P-tetraco + 0.0005 1-acylglycerol-3P-trico + 0.0005 1-acylglycerol-3P-tridec -> 1-acylglycerol-3P-LD-PC pool  (cytosol)

23. HMR_0557
   0.0005 1-acylglycerol-3P-10,13,16,19-doco + 0.0005 1-acylglycerol-3P-10,13,16-docosa + 0.0005 1-acylglycerol-3P-10-heptade + 0.0005 1-acylglycerol-3P-11,14,17-eico + 0.0005 1-acylglycerol-3P-11,14-eicosa + 0.0005 1-acylglycerol-3P-11-docose + 0.0005 1-acylglycerol-3P-11-eico + 0.0005 1-acylglycerol-3P-12,15,18,21-tetra + 0.0005 1-acylglycerol-3P-13,16,19-doco + 0.0005 1-acylglycerol-3P-13,16-docosa + 0.0005 1-acylglycerol-3P-13-docose + 0.0005 1-acylglycerol-3P-13-eicose + 0.0005 1-acylglycerol-3P-13-octade + 0.0005 1-acylglycerol-3P-15-tetra + 0.0459 1-acylglycerol-3P-4,7,10,13,16,19-doco + 0.0052 1-acylglycerol-3P-4,7,10,13,16-docosa + 0.0221 1-acylglycerol-3P-5,8,11,14,17-eico + 0.0005 1-acylglycerol-3P-5,8,11-eico + 0.0005 1-acylglycerol-3P-5-tetrade + 0.0005 1-acylglycerol-3P-6,9,12,15,18,21-tetra + 0.0005 1-acylglycerol-3P-6,9,12,15,18-tetraco + 0.0025 1-acylglycerol-3P-6,9,12,15-octa + 0.0005 1-acylglycerol-3P-6,9-octa + 0.0067 1-acylglycerol-3P-7,10,13,16,19-docosa + 0.0007 1-acylglycerol-3P-7,10,13,16-docosa + 0.0327 1-acylglycerol-3P-7-hexade + 0.0005 1-acylglycerol-3P-7-octade + 0.0005 1-acylglycerol-3P-7-tetrade + 0.0163 1-acylglycerol-3P-8,11,14,17-eico + 0.0005 1-acylglycerol-3P-8,11-eico + 0.0005 1-acylglycerol-3P-9,12,15,18,21-tetra + 0.0005 1-acylglycerol-3P-9,12,15,18-tetraco + 0.0005 1-acylglycerol-3P-9-eicose + 0.0005 1-acylglycerol-3P-9-heptade + 0.0005 1-acylglycerol-3P-9-octade + 0.0005 1-acylglycerol-3P-9-tetrade + 0.2125 1-acylglycerol-3P-arach + 0.0285 1-acylglycerol-3P-cis-vac + 0.0411 1-acylglycerol-3P-dihomo-gamma + 0.0005 1-acylglycerol-3P-docosa + 0.0005 1-acylglycerol-3P-eico + 0.0011 1-acylglycerol-3P-gamma-lin + 0.0005 1-acylglycerol-3P-heneico + 0.0005 1-acylglycerol-3P-heptade + 0.0005 1-acylglycerol-3P-hexacosa + 0.0005 1-acylglycerol-3P-hexecose + 0.0005 1-acylglycerol-3P-laur + 0.1312 1-acylglycerol-3P-lin + 0.0166 1-acylglycerol-3P-linolen + 0.0319 1-acylglycerol-3P-myrist + 0.0005 1-acylglycerol-3P-nanode + 0.0619 1-acylglycerol-3P-ol + 0.1243 1-acylglycerol-3P-palm + 0.0005 1-acylglycerol-3P-palmn + 0.0005 1-acylglycerol-3P-pentade + 0.1983 1-acylglycerol-3P-stea + 0.0005 1-acylglycerol-3P-tetraco + 0.0005 1-acylglycerol-3P-trico + 0.0005 1-acylglycerol-3P-tridec -> 1-acylglycerol-3P-LD-PE pool  (cytosol)

24. HMR_0558
   0.0005 1-acylglycerol-3P-10,13,16,19-doco + 0.0005 1-acylglycerol-3P-10,13,16-docosa + 0.0005 1-acylglycerol-3P-10-heptade + 0.0005 1-acylglycerol-3P-11,14,17-eico + 0.0005 1-acylglycerol-3P-11,14-eicosa + 0.0005 1-acylglycerol-3P-11-docose + 0.0005 1-acylglycerol-3P-11-eico + 0.0005 1-acylglycerol-3P-12,15,18,21-tetra + 0.0005 1-acylglycerol-3P-13,16,19-doco + 0.0005 1-acylglycerol-3P-13,16-docosa + 0.0005 1-acylglycerol-3P-13-docose + 0.0005 1-acylglycerol-3P-13-eicose + 0.0005 1-acylglycerol-3P-13-octade + 0.0005 1-acylglycerol-3P-15-tetra + 0.0931 1-acylglycerol-3P-4,7,10,13,16,19-doco + 0.0055 1-acylglycerol-3P-4,7,10,13,16-docosa + 0.0286 1-acylglycerol-3P-5,8,11,14,17-eico + 0.0005 1-acylglycerol-3P-5,8,11-eico + 0.0005 1-acylglycerol-3P-5-tetrade + 0.0005 1-acylglycerol-3P-6,9,12,15,18,21-tetra + 0.0005 1-acylglycerol-3P-6,9,12,15,18-tetraco + 0.0025 1-acylglycerol-3P-6,9,12,15-octa + 0.0005 1-acylglycerol-3P-6,9-octa + 0.0329 1-acylglycerol-3P-7,10,13,16,19-docosa + 0.0043 1-acylglycerol-3P-7,10,13,16-docosa + 0.0058 1-acylglycerol-3P-7-hexade + 0.0005 1-acylglycerol-3P-7-octade + 0.0005 1-acylglycerol-3P-7-tetrade + 0.0174 1-acylglycerol-3P-8,11,14,17-eico + 0.0005 1-acylglycerol-3P-8,11-eico + 0.0005 1-acylglycerol-3P-9,12,15,18,21-tetra + 0.0005 1-acylglycerol-3P-9,12,15,18-tetraco + 0.0005 1-acylglycerol-3P-9-eicose + 0.0005 1-acylglycerol-3P-9-heptade + 0.0005 1-acylglycerol-3P-9-octade + 0.0005 1-acylglycerol-3P-9-tetrade + 0.2005 1-acylglycerol-3P-arach + 0.0131 1-acylglycerol-3P-cis-vac + 0.0089 1-acylglycerol-3P-dihomo-gamma + 0.0005 1-acylglycerol-3P-docosa + 0.0005 1-acylglycerol-3P-eico + 0.0011 1-acylglycerol-3P-gamma-lin + 0.0005 1-acylglycerol-3P-heneico + 0.0005 1-acylglycerol-3P-heptade + 0.0005 1-acylglycerol-3P-hexacosa + 0.0005 1-acylglycerol-3P-hexecose + 0.0005 1-acylglycerol-3P-laur + 0.0177 1-acylglycerol-3P-lin + 0.0035 1-acylglycerol-3P-linolen + 0.0055 1-acylglycerol-3P-myrist + 0.0005 1-acylglycerol-3P-nanode + 0.0323 1-acylglycerol-3P-ol + 0.0337 1-acylglycerol-3P-palm + 0.0005 1-acylglycerol-3P-palmn + 0.0005 1-acylglycerol-3P-pentade + 0.4731 1-acylglycerol-3P-stea + 0.0005 1-acylglycerol-3P-tetraco + 0.0005 1-acylglycerol-3P-trico + 0.0005 1-acylglycerol-3P-tridec -> 1-acylglycerol-3P-LD-PS pool  (cytosol)

25. HMR_0559
   0.0005 1-acylglycerol-3P-10,13,16,19-doco + 0.0005 1-acylglycerol-3P-10,13,16-docosa + 0.0005 1-acylglycerol-3P-10-heptade + 0.0005 1-acylglycerol-3P-11,14,17-eico + 0.0005 1-acylglycerol-3P-11,14-eicosa + 0.0005 1-acylglycerol-3P-11-docose + 0.0005 1-acylglycerol-3P-11-eico + 0.0005 1-acylglycerol-3P-12,15,18,21-tetra + 0.0005 1-acylglycerol-3P-13,16,19-doco + 0.0005 1-acylglycerol-3P-13,16-docosa + 0.0005 1-acylglycerol-3P-13-docose + 0.0005 1-acylglycerol-3P-13-eicose + 0.0005 1-acylglycerol-3P-13-octade + 0.0005 1-acylglycerol-3P-15-tetra + 0.0269 1-acylglycerol-3P-4,7,10,13,16,19-doco + 0.0124 1-acylglycerol-3P-4,7,10,13,16-docosa + 0.0043 1-acylglycerol-3P-5,8,11,14,17-eico + 0.0005 1-acylglycerol-3P-5,8,11-eico + 0.0005 1-acylglycerol-3P-5-tetrade + 0.0005 1-acylglycerol-3P-6,9,12,15,18,21-tetra + 0.0005 1-acylglycerol-3P-6,9,12,15,18-tetraco + 0.0027 1-acylglycerol-3P-6,9,12,15-octa + 0.0005 1-acylglycerol-3P-6,9-octa + 0.0101 1-acylglycerol-3P-7,10,13,16,19-docosa + 0.0031 1-acylglycerol-3P-7,10,13,16-docosa + 0.0053 1-acylglycerol-3P-7-hexade + 0.0005 1-acylglycerol-3P-7-octade + 0.0005 1-acylglycerol-3P-7-tetrade + 0.0179 1-acylglycerol-3P-8,11,14,17-eico + 0.0005 1-acylglycerol-3P-8,11-eico + 0.0005 1-acylglycerol-3P-9,12,15,18,21-tetra + 0.0005 1-acylglycerol-3P-9,12,15,18-tetraco + 0.0005 1-acylglycerol-3P-9-eicose + 0.0005 1-acylglycerol-3P-9-heptade + 0.0005 1-acylglycerol-3P-9-octade + 0.0005 1-acylglycerol-3P-9-tetrade + 0.2118 1-acylglycerol-3P-arach + 0.0266 1-acylglycerol-3P-cis-vac + 0.0228 1-acylglycerol-3P-dihomo-gamma + 0.0005 1-acylglycerol-3P-docosa + 0.0005 1-acylglycerol-3P-eico + 0.0012 1-acylglycerol-3P-gamma-lin + 0.0005 1-acylglycerol-3P-heneico + 0.0005 1-acylglycerol-3P-heptade + 0.0005 1-acylglycerol-3P-hexacosa + 0.0005 1-acylglycerol-3P-hexecose + 0.0005 1-acylglycerol-3P-laur + 0.0678 1-acylglycerol-3P-lin + 0.0019 1-acylglycerol-3P-linolen + 0.0056 1-acylglycerol-3P-myrist + 0.0005 1-acylglycerol-3P-nanode + 0.136 1-acylglycerol-3P-ol + 0.0678 1-acylglycerol-3P-palm + 0.0005 1-acylglycerol-3P-palmn + 0.0005 1-acylglycerol-3P-pentade + 0.3553 1-acylglycerol-3P-stea + 0.0005 1-acylglycerol-3P-tetraco + 0.0005 1-acylglycerol-3P-trico + 0.0005 1-acylglycerol-3P-tridec -> 1-acylglycerol-3P-LD-PI pool  (cytosol)

26. HMR_0560
   0.002 1-acylglycerol-3P-10,13,16,19-doco + 0.002 1-acylglycerol-3P-10,13,16-docosa + 0.002 1-acylglycerol-3P-10-heptade + 0.002 1-acylglycerol-3P-11,14,17-eico + 0.002 1-acylglycerol-3P-11,14-eicosa + 0.002 1-acylglycerol-3P-11-docose + 0.002 1-acylglycerol-3P-11-eico + 0.002 1-acylglycerol-3P-12,15,18,21-tetra + 0.002 1-acylglycerol-3P-13,16,19-doco + 0.002 1-acylglycerol-3P-13,16-docosa + 0.002 1-acylglycerol-3P-13-docose + 0.002 1-acylglycerol-3P-13-eicose + 0.002 1-acylglycerol-3P-13-octade + 0.002 1-acylglycerol-3P-15-tetra + 0.003 1-acylglycerol-3P-4,7,10,13,16,19-doco + 0.002 1-acylglycerol-3P-4,7,10,13,16-docosa + 0.0068 1-acylglycerol-3P-5,8,11,14,17-eico + 0.002 1-acylglycerol-3P-5,8,11-eico + 0.002 1-acylglycerol-3P-5-tetrade + 0.002 1-acylglycerol-3P-6,9,12,15,18,21-tetra + 0.002 1-acylglycerol-3P-6,9,12,15,18-tetraco + 0.002 1-acylglycerol-3P-6,9,12,15-octa + 0.002 1-acylglycerol-3P-6,9-octa + 0.002 1-acylglycerol-3P-7,10,13,16,19-docosa + 0.002 1-acylglycerol-3P-7,10,13,16-docosa + 0.0358 1-acylglycerol-3P-7-hexade + 0.002 1-acylglycerol-3P-7-octade + 0.002 1-acylglycerol-3P-7-tetrade + 0.002 1-acylglycerol-3P-8,11,14,17-eico + 0.002 1-acylglycerol-3P-8,11-eico + 0.002 1-acylglycerol-3P-9,12,15,18,21-tetra + 0.002 1-acylglycerol-3P-9,12,15,18-tetraco + 0.002 1-acylglycerol-3P-9-eicose + 0.002 1-acylglycerol-3P-9-heptade + 0.002 1-acylglycerol-3P-9-octade + 0.002 1-acylglycerol-3P-9-tetrade + 0.0136 1-acylglycerol-3P-arach + 0.0453 1-acylglycerol-3P-cis-vac + 0.002 1-acylglycerol-3P-dihomo-gamma + 0.002 1-acylglycerol-3P-docosa + 0.002 1-acylglycerol-3P-eico + 0.002 1-acylglycerol-3P-gamma-lin + 0.002 1-acylglycerol-3P-heneico + 0.002 1-acylglycerol-3P-heptade + 0.002 1-acylglycerol-3P-hexacosa + 0.002 1-acylglycerol-3P-hexecose + 0.002 1-acylglycerol-3P-laur + 0.025 1-acylglycerol-3P-lin + 0.0075 1-acylglycerol-3P-linolen + 0.011 1-acylglycerol-3P-myrist + 0.002 1-acylglycerol-3P-nanode + 0.061 1-acylglycerol-3P-ol + 0.557 1-acylglycerol-3P-palm + 0.002 1-acylglycerol-3P-palmn + 0.002 1-acylglycerol-3P-pentade + 0.138 1-acylglycerol-3P-stea + 0.002 1-acylglycerol-3P-tetraco + 0.002 1-acylglycerol-3P-trico + 0.002 1-acylglycerol-3P-tridec -> 1-acylglycerol-3P-LD-SM pool  (cytosol)

27. HMR_0561
   0.0001 1-acylglycerol-3P-10,13,16,19-doco + 0.0001 1-acylglycerol-3P-10,13,16-docosa + 0.0001 1-acylglycerol-3P-10-heptade + 0.0001 1-acylglycerol-3P-11,14,17-eico + 0.0001 1-acylglycerol-3P-11,14-eicosa + 0.0001 1-acylglycerol-3P-11-docose + 0.0001 1-acylglycerol-3P-11-eico + 0.0001 1-acylglycerol-3P-12,15,18,21-tetra + 0.0001 1-acylglycerol-3P-13,16,19-doco + 0.0001 1-acylglycerol-3P-13,16-docosa + 0.0001 1-acylglycerol-3P-13-docose + 0.0001 1-acylglycerol-3P-13-eicose + 0.0001 1-acylglycerol-3P-13-octade + 0.0001 1-acylglycerol-3P-15-tetra + 0.0081 1-acylglycerol-3P-4,7,10,13,16,19-doco + 0.0016 1-acylglycerol-3P-4,7,10,13,16-docosa + 0.0003 1-acylglycerol-3P-5,8,11,14,17-eico + 0.0001 1-acylglycerol-3P-5,8,11-eico + 0.0001 1-acylglycerol-3P-5-tetrade + 0.0001 1-acylglycerol-3P-6,9,12,15,18,21-tetra + 0.0001 1-acylglycerol-3P-6,9,12,15,18-tetraco + 0.0025 1-acylglycerol-3P-6,9,12,15-octa + 0.0001 1-acylglycerol-3P-6,9-octa + 0.0018 1-acylglycerol-3P-7,10,13,16,19-docosa + 0.0032 1-acylglycerol-3P-7,10,13,16-docosa + 0.0229 1-acylglycerol-3P-7-hexade + 0.0001 1-acylglycerol-3P-7-octade + 0.0001 1-acylglycerol-3P-7-tetrade + 0.0001 1-acylglycerol-3P-8,11,14,17-eico + 0.0001 1-acylglycerol-3P-8,11-eico + 0.0001 1-acylglycerol-3P-9,12,15,18,21-tetra + 0.0001 1-acylglycerol-3P-9,12,15,18-tetraco + 0.0001 1-acylglycerol-3P-9-eicose + 0.0001 1-acylglycerol-3P-9-heptade + 0.0001 1-acylglycerol-3P-9-octade + 0.0001 1-acylglycerol-3P-9-tetrade + 0.0521 1-acylglycerol-3P-arach + 0.0217 1-acylglycerol-3P-cis-vac + 0.0023 1-acylglycerol-3P-dihomo-gamma + 0.0001 1-acylglycerol-3P-docosa + 0.0001 1-acylglycerol-3P-eico + 0.003 1-acylglycerol-3P-gamma-lin + 0.0001 1-acylglycerol-3P-heneico + 0.0001 1-acylglycerol-3P-heptade + 0.0001 1-acylglycerol-3P-hexacosa + 0.0001 1-acylglycerol-3P-hexecose + 0.0001 1-acylglycerol-3P-laur + 0.281 1-acylglycerol-3P-lin + 0.0119 1-acylglycerol-3P-linolen + 0.0024 1-acylglycerol-3P-myrist + 0.0001 1-acylglycerol-3P-nanode + 0.4226 1-acylglycerol-3P-ol + 0.12 1-acylglycerol-3P-palm + 0.0001 1-acylglycerol-3P-palmn + 0.0001 1-acylglycerol-3P-pentade + 0.0384 1-acylglycerol-3P-stea + 0.0001 1-acylglycerol-3P-tetraco + 0.0001 1-acylglycerol-3P-trico + 0.0001 1-acylglycerol-3P-tridec -> 1-acylglycerol-3P-bile-PC pool  (cytosol)

28. HMR_0686
   fatty acid-LD-TG2 pool -> 0.0001 (10Z)-heptadecenoic acid + 0.0001 (11Z,14Z)-eicosadienoic acid + 0.0001 (11Z,14Z,17Z)-eicosatrienoic acid + 0.0001 (13Z)-eicosenoic acid + 0.0001 (13Z)-octadecenoic acid + 0.0001 (13Z,16Z)-docosadienoic acid + 0.0016 (4Z,7Z,10Z,13Z,16Z)-DPA + 0.0001 (6Z,9Z)-octadecadienoic acid + 0.0001 (6Z,9Z,12Z,15Z,18Z)-TPA + 0.0001 (6Z,9Z,12Z,15Z,18Z,21Z)-THA + 0.0001 (7Z)-octadecenoic acid + 0.0001 (7Z)-tetradecenoic acid + 0.0001 (9E)-tetradecenoic acid + 0.0001 (9Z,12Z,15Z,18Z)-TTA + 0.0001 (9Z,12Z,15Z,18Z,21Z)-TPA + 0.0001 10,13,16,19-docosatetraenoic acid + 0.0001 10,13,16-docosatriynoic acid + 0.0001 12,15,18,21-tetracosatetraenoic acid + 0.0001 13,16,19-docosatrienoic acid + 0.0001 7-palmitoleic acid + 0.0001 8,11-eicosadienoic acid + 0.0001 9-eicosenoic acid + 0.0001 9-heptadecylenic acid + 0.0032 adrenic acid + 0.0521 arachidonate + 0.0001 behenic acid + 0.0001 cerotic acid + 0.0001 cis-cetoleic acid + 0.0001 cis-erucic acid + 0.0001 cis-gondoic acid + 0.0217 cis-vaccenic acid + 0.0081 DHA + 0.0023 dihomo-gamma-linolenate + 0.0018 DPA + 0.0001 eicosanoate + 0.0001 elaidate + 0.0003 EPA + 0.003 gamma-linolenate + 0.0001 henicosanoic acid + 0.0001 lauric acid + 0.0001 lignocerate + 0.281 linoleate + 0.0119 linolenate + 0.0001 margaric acid + 0.0001 mead acid + 0.0024 myristic acid + 0.0001 nervonic acid + 0.0001 nonadecylic acid + 0.4226 oleate + 0.0001 omega-3-arachidonic acid + 0.12 palmitate + 0.0229 palmitolate + 0.0001 pentadecylic acid + 0.0001 physeteric acid + 0.0384 stearate + 0.0025 stearidonic acid + 0.0001 tricosanoic acid + 0.0001 tridecylic acid + 0.0001 ximenic acid  (cytosol)

29. HMR_0687
   fatty acid-LD-TG3 pool -> 0.0001 (10Z)-heptadecenoic acid + 0.0001 (11Z,14Z)-eicosadienoic acid + 0.0001 (11Z,14Z,17Z)-eicosatrienoic acid + 0.0001 (13Z)-eicosenoic acid + 0.0001 (13Z)-octadecenoic acid + 0.0001 (13Z,16Z)-docosadienoic acid + 0.0011 (4Z,7Z,10Z,13Z,16Z)-DPA + 0.0001 (6Z,9Z)-octadecadienoic acid + 0.0001 (6Z,9Z,12Z,15Z,18Z)-TPA + 0.0001 (6Z,9Z,12Z,15Z,18Z,21Z)-THA + 0.0001 (7Z)-octadecenoic acid + 0.0001 (7Z)-tetradecenoic acid + 0.0001 (9E)-tetradecenoic acid + 0.0001 (9Z,12Z,15Z,18Z)-TTA + 0.0001 (9Z,12Z,15Z,18Z,21Z)-TPA + 0.0001 10,13,16,19-docosatetraenoic acid + 0.0001 10,13,16-docosatriynoic acid + 0.0001 12,15,18,21-tetracosatetraenoic acid + 0.0001 13,16,19-docosatrienoic acid + 0.0001 7-palmitoleic acid + 0.0001 8,11-eicosadienoic acid + 0.0001 9-eicosenoic acid + 0.0001 9-heptadecylenic acid + 0.0022 adrenic acid + 0.0264 arachidonate + 0.0001 behenic acid + 0.0001 cerotic acid + 0.0001 cis-cetoleic acid + 0.0001 cis-erucic acid + 0.0001 cis-gondoic acid + 0.0194 cis-vaccenic acid + 0.0221 DHA + 0.0141 dihomo-gamma-linolenate + 0.0038 DPA + 0.0001 eicosanoate + 0.0001 elaidate + 0.0035 EPA + 0.0081 gamma-linolenate + 0.0001 henicosanoic acid + 0.0001 lauric acid + 0.0001 lignocerate + 0.278 linoleate + 0.0023 linolenate + 0.0001 margaric acid + 0.0001 mead acid + 0.003 myristic acid + 0.0001 nervonic acid + 0.0001 nonadecylic acid + 0.4519 oleate + 0.0001 omega-3-arachidonic acid + 0.0849 palmitate + 0.014 palmitolate + 0.0001 pentadecylic acid + 0.0001 physeteric acid + 0.0584 stearate + 0.0026 stearidonic acid + 0.0001 tricosanoic acid + 0.0001 tridecylic acid + 0.0001 ximenic acid  (cytosol)

30. HMR_0689
   fatty acid-LD-PE pool -> 0.0005 (10Z)-heptadecenoic acid + 0.0005 (11Z,14Z)-eicosadienoic acid + 0.0005 (11Z,14Z,17Z)-eicosatrienoic acid + 0.0005 (13Z)-eicosenoic acid + 0.0005 (13Z)-octadecenoic acid + 0.0005 (13Z,16Z)-docosadienoic acid + 0.0052 (4Z,7Z,10Z,13Z,16Z)-DPA + 0.0005 (6Z,9Z)-octadecadienoic acid + 0.0005 (6Z,9Z,12Z,15Z,18Z)-TPA + 0.0005 (6Z,9Z,12Z,15Z,18Z,21Z)-THA + 0.0005 (7Z)-octadecenoic acid + 0.0005 (7Z)-tetradecenoic acid + 0.0005 (9E)-tetradecenoic acid + 0.0005 (9Z,12Z,15Z,18Z)-TTA + 0.0005 (9Z,12Z,15Z,18Z,21Z)-TPA + 0.0005 10,13,16,19-docosatetraenoic acid + 0.0005 10,13,16-docosatriynoic acid + 0.0005 12,15,18,21-tetracosatetraenoic acid + 0.0005 13,16,19-docosatrienoic acid + 0.0005 7-palmitoleic acid + 0.0005 8,11-eicosadienoic acid + 0.0005 9-eicosenoic acid + 0.0005 9-heptadecylenic acid + 0.0007 adrenic acid + 0.2125 arachidonate + 0.0005 behenic acid + 0.0005 cerotic acid + 0.0005 cis-cetoleic acid + 0.0005 cis-erucic acid + 0.0005 cis-gondoic acid + 0.0285 cis-vaccenic acid + 0.0459 DHA + 0.0411 dihomo-gamma-linolenate + 0.0067 DPA + 0.0005 eicosanoate + 0.0005 elaidate + 0.0221 EPA + 0.0011 gamma-linolenate + 0.0005 henicosanoic acid + 0.0005 lauric acid + 0.0005 lignocerate + 0.1312 linoleate + 0.0166 linolenate + 0.0005 margaric acid + 0.0005 mead acid + 0.0319 myristic acid + 0.0005 nervonic acid + 0.0005 nonadecylic acid + 0.0619 oleate + 0.0163 omega-3-arachidonic acid + 0.1243 palmitate + 0.0327 palmitolate + 0.0005 pentadecylic acid + 0.0005 physeteric acid + 0.1983 stearate + 0.0025 stearidonic acid + 0.0005 tricosanoic acid + 0.0005 tridecylic acid + 0.0005 ximenic acid  (cytosol)

31. HMR_0690
   fatty acid-LD-PS pool -> 0.0005 (10Z)-heptadecenoic acid + 0.0005 (11Z,14Z)-eicosadienoic acid + 0.0005 (11Z,14Z,17Z)-eicosatrienoic acid + 0.0005 (13Z)-eicosenoic acid + 0.0005 (13Z)-octadecenoic acid + 0.0005 (13Z,16Z)-docosadienoic acid + 0.0055 (4Z,7Z,10Z,13Z,16Z)-DPA + 0.0005 (6Z,9Z)-octadecadienoic acid + 0.0005 (6Z,9Z,12Z,15Z,18Z)-TPA + 0.0005 (6Z,9Z,12Z,15Z,18Z,21Z)-THA + 0.0005 (7Z)-octadecenoic acid + 0.0005 (7Z)-tetradecenoic acid + 0.0005 (9E)-tetradecenoic acid + 0.0005 (9Z,12Z,15Z,18Z)-TTA + 0.0005 (9Z,12Z,15Z,18Z,21Z)-TPA + 0.0005 10,13,16,19-docosatetraenoic acid + 0.0005 10,13,16-docosatriynoic acid + 0.0005 12,15,18,21-tetracosatetraenoic acid + 0.0005 13,16,19-docosatrienoic acid + 0.0005 7-palmitoleic acid + 0.0005 8,11-eicosadienoic acid + 0.0005 9-eicosenoic acid + 0.0005 9-heptadecylenic acid + 0.0043 adrenic acid + 0.2005 arachidonate + 0.0005 behenic acid + 0.0005 cerotic acid + 0.0005 cis-cetoleic acid + 0.0005 cis-erucic acid + 0.0005 cis-gondoic acid + 0.0131 cis-vaccenic acid + 0.0931 DHA + 0.0089 dihomo-gamma-linolenate + 0.0329 DPA + 0.0005 eicosanoate + 0.0005 elaidate + 0.0286 EPA + 0.0011 gamma-linolenate + 0.0005 henicosanoic acid + 0.0005 lauric acid + 0.0005 lignocerate + 0.0177 linoleate + 0.0035 linolenate + 0.0005 margaric acid + 0.0005 mead acid + 0.0055 myristic acid + 0.0005 nervonic acid + 0.0005 nonadecylic acid + 0.0323 oleate + 0.0174 omega-3-arachidonic acid + 0.0337 palmitate + 0.0058 palmitolate + 0.0005 pentadecylic acid + 0.0005 physeteric acid + 0.4731 stearate + 0.0025 stearidonic acid + 0.0005 tricosanoic acid + 0.0005 tridecylic acid + 0.0005 ximenic acid  (cytosol)

32. HMR_0691
   fatty acid-LD-PI pool -> 0.0005 (10Z)-heptadecenoic acid + 0.0005 (11Z,14Z)-eicosadienoic acid + 0.0005 (11Z,14Z,17Z)-eicosatrienoic acid + 0.0005 (13Z)-eicosenoic acid + 0.0005 (13Z)-octadecenoic acid + 0.0005 (13Z,16Z)-docosadienoic acid + 0.0124 (4Z,7Z,10Z,13Z,16Z)-DPA + 0.0005 (6Z,9Z)-octadecadienoic acid + 0.0005 (6Z,9Z,12Z,15Z,18Z)-TPA + 0.0005 (6Z,9Z,12Z,15Z,18Z,21Z)-THA + 0.0005 (7Z)-octadecenoic acid + 0.0005 (7Z)-tetradecenoic acid + 0.0005 (9E)-tetradecenoic acid + 0.0005 (9Z,12Z,15Z,18Z)-TTA + 0.0005 (9Z,12Z,15Z,18Z,21Z)-TPA + 0.0005 10,13,16,19-docosatetraenoic acid + 0.0005 10,13,16-docosatriynoic acid + 0.0005 12,15,18,21-tetracosatetraenoic acid + 0.0005 13,16,19-docosatrienoic acid + 0.0005 7-palmitoleic acid + 0.0005 8,11-eicosadienoic acid + 0.0005 9-eicosenoic acid + 0.0005 9-heptadecylenic acid + 0.0031 adrenic acid + 0.2118 arachidonate + 0.0005 behenic acid + 0.0005 cerotic acid + 0.0005 cis-cetoleic acid + 0.0005 cis-erucic acid + 0.0005 cis-gondoic acid + 0.0266 cis-vaccenic acid + 0.0269 DHA + 0.0228 dihomo-gamma-linolenate + 0.0101 DPA + 0.0005 eicosanoate + 0.0005 elaidate + 0.0043 EPA + 0.0012 gamma-linolenate + 0.0005 henicosanoic acid + 0.0005 lauric acid + 0.0005 lignocerate + 0.0678 linoleate + 0.0019 linolenate + 0.0005 margaric acid + 0.0005 mead acid + 0.0056 myristic acid + 0.0005 nervonic acid + 0.0005 nonadecylic acid + 0.136 oleate + 0.0179 omega-3-arachidonic acid + 0.0678 palmitate + 0.0053 palmitolate + 0.0005 pentadecylic acid + 0.0005 physeteric acid + 0.3553 stearate + 0.0027 stearidonic acid + 0.0005 tricosanoic acid + 0.0005 tridecylic acid + 0.0005 ximenic acid  (cytosol)

33. HMR_1185
   4(R)-hydroxy-dodec-(6Z)-enoate + CoA -> (2E)-dodecenoyl-CoA + 2 H+ + O2  (mitochondria)

34. HMR_1227
   4(S)-hydroxy-dodec-(6Z)-enoate + CoA -> (2E)-dodecenoyl-CoA + 2 H+ + O2  (mitochondria)

35. HMR_5233
   HDL remnant -> 2 apoA1 + 20 cholesterol + 160 cholesterol-ester pool + 90 PC-LD pool + 25 PE-LD pool + 30 PS-LD pool + 75 SM pool  (lysosome)

36. HMR_5234
   2 apoA1 + 20 cholesterol + 160 cholesterol-ester pool + 90 PC-LD pool + 25 PE-LD pool + 30 PS-LD pool + 75 SM pool -> HDL  (endoplasmic reticulum)

37. HMR_5238
   LDL remnant -> 25 2-lysolecithin pool + apoB100 + 110 CDP-diacylglycerol-LD-PI pool + 680 cholesterol + 1515 cholesterol-ester pool + 425 PC-LD pool + 30 PE-LD pool + 160 SM pool  (lysosome)

38. HMR_5239
   25 2-lysolecithin pool + apoB100 + 110 CDP-diacylglycerol-LD-PI pool + 680 cholesterol + 1515 cholesterol-ester pool + 425 PC-LD pool + 30 PE-LD pool + 160 SM pool -> LDL  (endoplasmic reticulum)

39. HMR_5243
   VLDL remnant -> 165 2-lysolecithin pool + apoB100 + 7 apoE + 500 cholesterol + 1645 cholesterol-ester pool + 2165 PC-LD pool + 185 PE-LD pool + PI pool + 755 SM pool  (lysosome)

40. HMR_5244
   165 2-lysolecithin pool + apoB100 + 7 apoE + 500 cholesterol + 1645 cholesterol-ester pool + 2165 PC-LD pool + 185 PE-LD pool + PI pool + 755 SM pool + 10385 TAG-LD pool -> VLDL  (endoplasmic reticulum)

41. HMR_5247
   chylomicron remnant [lysosome] -> 2-lysolecithin pool [lysosome] + apoB48 [lysosome] + apoE [lysosome] + 2 cholesterol [lysosome] + 3 cholesterol-ester pool [lysosome] + PC-LD pool [lysosome] + PE-LD pool [lysosome] + PI pool [lysosome] + PS-LD pool [lysosome] + SM pool [cytosol] + 90 TAG-LD pool [lysosome]

42. HMR_5257
   fatty acid-LD-PC pool -> 0.0005 (10Z)-heptadecenoic acid + 0.0005 (11Z,14Z)-eicosadienoic acid + 0.0005 (11Z,14Z,17Z)-eicosatrienoic acid + 0.0005 (13Z)-eicosenoic acid + 0.0005 (13Z)-octadecenoic acid + 0.0005 (13Z,16Z)-docosadienoic acid + 0.0039 (4Z,7Z,10Z,13Z,16Z)-DPA + 0.0005 (6Z,9Z)-octadecadienoic acid + 0.0005 (6Z,9Z,12Z,15Z,18Z)-TPA + 0.0005 (6Z,9Z,12Z,15Z,18Z,21Z)-THA + 0.0005 (7Z)-octadecenoic acid + 0.0005 (7Z)-tetradecenoic acid + 0.0005 (9E)-tetradecenoic acid + 0.0005 (9Z,12Z,15Z,18Z)-TTA + 0.0005 (9Z,12Z,15Z,18Z,21Z)-TPA + 0.0005 10,13,16,19-docosatetraenoic acid + 0.0005 10,13,16-docosatriynoic acid + 0.0005 12,15,18,21-tetracosatetraenoic acid + 0.0005 13,16,19-docosatrienoic acid + 0.0005 7-palmitoleic acid + 0.0005 8,11-eicosadienoic acid + 0.0005 9-eicosenoic acid + 0.0005 9-heptadecylenic acid + 0.0011 adrenic acid + 0.0709 arachidonate + 0.0005 behenic acid + 0.0005 cerotic acid + 0.0005 cis-cetoleic acid + 0.0005 cis-erucic acid + 0.0005 cis-gondoic acid + 0.0271 cis-vaccenic acid + 0.0252 DHA + 0.0228 dihomo-gamma-linolenate + 0.0056 DPA + 0.0005 eicosanoate + 0.0005 elaidate + 0.0109 EPA + 0.0036 gamma-linolenate + 0.0005 henicosanoic acid + 0.0005 lauric acid + 0.0005 lignocerate + 0.2479 linoleate + 0.0047 linolenate + 0.0005 margaric acid + 0.0005 mead acid + 0.0054 myristic acid + 0.0005 nervonic acid + 0.0005 nonadecylic acid + 0.1143 oleate + 0.0178 omega-3-arachidonic acid + 0.2781 palmitate + 0.0105 palmitolate + 0.0005 pentadecylic acid + 0.0005 physeteric acid + 0.1271 stearate + 0.0026 stearidonic acid + 0.0005 tricosanoic acid + 0.0005 tridecylic acid + 0.0005 ximenic acid  (endoplasmic reticulum)

43. HMR_9022
   TAG-extraction -> 0.5 TAG-chylomicron pool + 0.5 TAG-VLDL pool  (extracellular)